Pathway: Nucleotide metabolism - Pelodictyon phaeoclathratiforme
KEGG pathway pph01232
Organism: Pelodictyon phaeoclathratiforme (Prokaryotes > Bacteria > Chlorobiota > Pelodictyon)
Derived from the reference map by orthology, which does not show that the pathway is active here.
Class: Pathway map

Guanine ribonucleotide biosynthesis, IMP => GDP,GTP (module M00050, complete in this genome):
1. IMP => Xanthosine 5'-phosphate. IMP + NAD+ + H2O <=> Xanthosine 5'-phosphate + NADH + H+ (R01130, EC 1.1.1.205). Catalysed by IMP dehydrogenase: Ppha_1790.
2. Xanthosine 5'-phosphate => GMP. ATP + Xanthosine 5'-phosphate + Ammonia <=> AMP + Diphosphate + GMP (R01230, EC 6.3.5.2). Catalysed by GMP synthase (glutamine-hydrolysing): Ppha_1762, Ppha_2644. Alternatively: ATP + Xanthosine 5'-phosphate + L-Glutamine + H2O <=> AMP + Diphosphate + GMP + L-Glutamate (R01231, EC 6.3.5.2). Catalysed by GMP synthase (glutamine-hydrolysing): Ppha_1762, Ppha_2644.
3. GMP <=> GDP. ATP + GMP <=> ADP + GDP (R00332, EC 2.7.4.8). Catalysed by guanylate kinase: Ppha_0404.
4. GDP <=> GTP. ATP + GDP <=> ADP + GTP (R00330, EC 2.7.4.6). Catalysed by nucleoside-diphosphate kinase: Ppha_0339.

Pyrimidine ribonucleotide biosynthesis, UMP => UDP/UTP,CDP/CTP (module M00052, complete in this genome):
1. UMP <=> UDP. ATP + UMP <=> ADP + UDP (R00158, EC 2.7.4.22). Catalysed by uridylate kinase: Ppha_2351.
2. UDP <=> UTP. ATP + UDP <=> ADP + UTP (R00156, EC 2.7.4.6). Catalysed by nucleoside-diphosphate kinase: Ppha_0339.
3. UTP => CTP. ATP + UTP + Ammonia <=> ADP + Orthophosphate + CTP (R00571, EC 6.3.4.2). Catalysed by CTP synthase: Ppha_0097. Alternatively: ATP + UTP + L-Glutamine + H2O <=> ADP + Orthophosphate + CTP + L-Glutamate (R00573, EC 6.3.4.2). Catalysed by CTP synthase: Ppha_0097.
4. CTP <=> CDP. ATP + CDP <=> ADP + CTP (R00570, EC 2.7.4.6). Catalysed by nucleoside-diphosphate kinase: Ppha_0339.

Adenine ribonucleotide biosynthesis, IMP => ADP,ATP (module M00049, complete in this genome):
1. IMP => N6-(1,2-Dicarboxyethyl)-AMP. GTP + IMP + L-Aspartate <=> GDP + Orthophosphate + N6-(1,2-Dicarboxyethyl)-AMP (R01135, EC 6.3.4.4). Catalysed by adenylosuccinate synthase: Ppha_0322.
2. N6-(1,2-Dicarboxyethyl)-AMP => AMP. N6-(1,2-Dicarboxyethyl)-AMP <=> Fumarate + AMP (R01083, EC 4.3.2.2). Catalysed by adenylosuccinate lyase: Ppha_1212.
3. AMP <=> ADP. ATP + AMP <=> 2 ADP (R00127, EC 2.7.4.3). Catalysed by adenylate kinase: Ppha_1510.
4. ADP <=> ATP. ATP + NDP <=> ADP + Nucleoside triphosphate (R00331, EC 2.7.4.6). Catalysed by nucleoside-diphosphate kinase: Ppha_0339.

Deoxyribonucleotide biosynthesis, ADP/GDP/CDP/UDP => dATP/dGTP/dCTP/dUTP (module M00053, partly present):
1. ADP => dADP. dADP + Thioredoxin disulfide + H2O <=> Thioredoxin + ADP (R02017, EC 1.17.4.1). Catalysed by ribonucleoside-diphosphate reductase alpha chain: Ppha_0876.
2. dADP <=> dATP. ATP + dADP <=> ADP + dATP (R01137, EC 2.7.4.6). Catalysed by nucleoside-diphosphate kinase: Ppha_0339.
3. New starting compound: GDP => dGDP. dGDP + Thioredoxin disulfide + H2O <=> GDP + Thioredoxin (R02019, EC 1.17.4.1). Catalysed by ribonucleoside-diphosphate reductase alpha chain: Ppha_0876.
4. dGDP <=> dGTP. ATP + dGDP <=> ADP + dGTP (R01857, EC 2.7.4.6). Catalysed by nucleoside-diphosphate kinase: Ppha_0339.
5. New starting compound: CDP => dCDP. dCDP + Thioredoxin disulfide + H2O <=> Thioredoxin + CDP (R02024, EC 1.17.4.1). Catalysed by ribonucleoside-diphosphate reductase alpha chain: Ppha_0876.
6. dCDP <=> dCTP. ATP + dCDP <=> ADP + dCTP (R02326, EC 2.7.4.6). Catalysed by nucleoside-diphosphate kinase: Ppha_0339.
7. New starting compound: UDP <=> dUDP. dUDP + Thioredoxin disulfide + H2O <=> Thioredoxin + UDP (R02018, EC 1.17.4.1). Catalysed by ribonucleoside-diphosphate reductase alpha chain: Ppha_0876.
8. dUDP <=> dUTP. ATP + dUDP <=> ADP + dUTP (R02331, EC 2.7.4.6). Catalysed by nucleoside-diphosphate kinase: Ppha_0339.

Pyrimidine deoxyribonucleotide biosynthesis, UDP => dTTP (module M00938, partly present):
1. UDP <=> dUDP. Reaction R02018 (Ppha_0876), as in step 7 of module M00053.
2. dUDP <=> dUTP. Reaction R02331 (Ppha_0339), as in step 8 of module M00053.
3. dUTP => dUMP. dUTP + H2O <=> dUMP + Diphosphate (R02100, EC 3.6.1.23). Catalysed by dUTP diphosphatase: Ppha_1773.
4. dUMP => dTMP. 5,10-Methylenetetrahydrofolate + dUMP + NADPH + H+ <=> Tetrahydrofolate + dTMP + NADP+ (R06613, EC 2.1.1.148). Catalysed by thymidylate synthase (FAD): Ppha_2383.
5. dTMP => dTDP. ATP + dTMP <=> ADP + dTDP (R02094, EC 2.7.4.9). Catalysed by dTMP kinase: Ppha_1611.
6. dTDP <=> dTTP. ATP + dTDP <=> ADP + dTTP (R02093, EC 2.7.4.6). Catalysed by nucleoside-diphosphate kinase: Ppha_0339.

Adenine ribonucleotide degradation, AMP => Urate (module M00958, partly present):
1. AMP => IMP. Reaction R00181. No gene is listed for this step.
2. IMP => Inosine. IMP + H2O <=> Inosine + Orthophosphate (R01126, EC 3.1.3.5). Catalysed by 5'/3'-nucleotidase: Ppha_2386.
3. From the substrate of step 1: AMP => Adenosine. AMP + H2O <=> Adenosine + Orthophosphate (R00183, EC 3.1.3.5). Catalysed by 5'/3'-nucleotidase: Ppha_2386.
4. Adenosine => Inosine. Adenosine + H2O <=> Inosine + Ammonia (R01560, EC 3.5.4.4). Catalysed by purine-nucleoside/S-methyl-5'-thioadenosine phosphorylase / adenosine deaminase: Ppha_2888.
5. Inosine <=> Hypoxanthine. Inosine + Orthophosphate <=> Hypoxanthine + alpha-D-Ribose 1-phosphate (R01863, EC 2.4.2.1). Catalysed by purine-nucleoside phosphorylase: Ppha_2072; purine-nucleoside/S-methyl-5'-thioadenosine phosphorylase / adenosine deaminase: Ppha_2888.
6. Hypoxanthine => Xanthine. Reaction R01768 or R01769. No gene is listed for this step.
7. Xanthine => Urate. Reaction R02103 or R02107. No gene is listed for this step.

Guanine ribonucleotide degradation, GMP => Urate (module M00959, partly present):
1. GMP => Guanosine. GMP + H2O <=> Guanosine + Orthophosphate (R01227, EC 3.1.3.5). Catalysed by 5'/3'-nucleotidase: Ppha_2386.
2. Guanosine <=> Guanine. Guanosine + Orthophosphate <=> Guanine + alpha-D-Ribose 1-phosphate (R02147, EC 2.4.2.1). Catalysed by purine-nucleoside phosphorylase: Ppha_2072; purine-nucleoside/S-methyl-5'-thioadenosine phosphorylase / adenosine deaminase: Ppha_2888.
3. Guanine => Xanthine. Reaction R01676. No gene is listed for this step.
4. Xanthine => Urate. Reaction R02103 or R02107. No gene is listed for this step.

Further reactions:
- Adenine <=> AMP. AMP + Diphosphate <=> Adenine + 5-Phospho-alpha-D-ribose 1-diphosphate (R00190, EC 2.4.2.7). Catalysed by adenine phosphoribosyltransferase: Ppha_0460.
- dGMP => Deoxyguanosine. dGMP + H2O <=> Deoxyguanosine + Orthophosphate (R01968, EC 3.1.3.5). Catalysed by 5'/3'-nucleotidase: Ppha_2386.
- Deoxyguanosine <=> Guanine. Deoxyguanosine + Orthophosphate <=> Guanine + 2-Deoxy-D-ribose 1-phosphate (R01969, EC 2.4.2.1). Catalysed by purine-nucleoside phosphorylase: Ppha_2072.
- dGMP <=> dGDP. ATP + dGMP <=> ADP + dGDP (R02090, EC 2.7.4.8). Catalysed by guanylate kinase: Ppha_0404.
- UMP => Uridine. UMP + H2O <=> Uridine + Orthophosphate (R00963, EC 3.1.3.5). Catalysed by 5'/3'-nucleotidase: Ppha_2386.
- CMP => Cytidine. CMP + H2O <=> Cytidine + Orthophosphate (R00511, EC 3.1.3.5). Catalysed by 5'/3'-nucleotidase: Ppha_2386.
- CMP <=> CDP. ATP + CMP <=> ADP + CDP (R00512, EC 2.7.4.25). Catalysed by CMP/dCMP kinase: Ppha_0451.
- dCMP => dUMP. dCMP + H2O <=> dUMP + Ammonia (R01663, EC 3.5.4.12). Catalysed by dCMP deaminase: Ppha_1891.
- dUMP => dUDP. ATP + dUMP <=> ADP + dUDP (R02098, EC 2.7.4.9). Catalysed by dTMP kinase: Ppha_1611.
- dUMP => Deoxyuridine. dUMP + H2O <=> Deoxyuridine + Orthophosphate (R02102, EC 3.1.3.5). Catalysed by 5'/3'-nucleotidase: Ppha_2386.
- dCMP => Deoxycytidine. dCMP + H2O <=> Deoxycytidine + Orthophosphate (R01664, EC 3.1.3.5). Catalysed by 5'/3'-nucleotidase: Ppha_2386.
- dCMP <=> dCDP. ATP + dCMP <=> ADP + dCDP (R01665, EC 2.7.4.25). Catalysed by CMP/dCMP kinase: Ppha_0451.
- dTMP => Thymidine. dTMP + H2O <=> Thymidine + Orthophosphate (R01569, EC 3.1.3.5). Catalysed by 5'/3'-nucleotidase: Ppha_2386.
- dTTP => dTMP. dTTP + H2O <=> dTMP + Diphosphate (R11323, EC 3.6.1.-). Catalysed by nucleoside triphosphate pyrophosphatase: Ppha_1527.
- Adenosine <=> Adenine. Adenosine + Orthophosphate <=> Adenine + alpha-D-Ribose 1-phosphate (R01561, EC 2.4.2.1). Catalysed by purine-nucleoside phosphorylase: Ppha_2072; purine-nucleoside/S-methyl-5'-thioadenosine phosphorylase / adenosine deaminase: Ppha_2888.
- Xanthosine 5'-phosphate => Xanthosine. Xanthosine 5'-phosphate + H2O <=> Xanthosine + Orthophosphate (R02719, EC 3.1.3.5). Catalysed by 5'/3'-nucleotidase: Ppha_2386.
- Xanthosine <=> Xanthine. Xanthosine + Orthophosphate <=> Xanthine + alpha-D-Ribose 1-phosphate (R02297, EC 2.4.2.1). Catalysed by purine-nucleoside phosphorylase: Ppha_2072.
- ATP => dATP. ATP + Formate <=> dATP + CO2 + H2O (R11634, EC 1.1.98.6). Catalysed by ribonucleoside-triphosphate reductase (formate): Ppha_2622.
- GTP => dGTP. GTP + Formate <=> dGTP + CO2 + H2O (R11633, EC 1.1.98.6). Catalysed by ribonucleoside-triphosphate reductase (formate): Ppha_2622.
- UTP => UMP. UTP + H2O <=> UMP + Diphosphate (R00662, EC 3.6.1.-). Catalysed by nucleoside triphosphate pyrophosphatase: Ppha_1527.
- UTP => dUTP. UTP + Formate <=> dUTP + CO2 + H2O (R11635, EC 1.1.98.6). Catalysed by ribonucleoside-triphosphate reductase (formate): Ppha_2622.
- CTP => CMP. CTP + H2O <=> CMP + Diphosphate (R00515, EC 3.6.1.-). Catalysed by nucleoside triphosphate pyrophosphatase: Ppha_1527.
- CTP => dCTP. CTP + Formate <=> dCTP + CO2 + H2O (R11636, EC 1.1.98.6). Catalysed by ribonucleoside-triphosphate reductase (formate): Ppha_2622.
- XTP => Xanthosine 5'-phosphate. XTP + H2O <=> Xanthosine 5'-phosphate + Diphosphate (R02720, EC 3.6.1.66). Catalysed by XTP/dITP diphosphohydrolase: Ppha_2249.
- dIDP <=> dITP. ATP + dIDP <=> ADP + dITP (R03530, EC 2.7.4.6). Catalysed by nucleoside-diphosphate kinase: Ppha_0339.
- dITP => 2'-Deoxyinosine 5'-phosphate. dITP + H2O <=> 2'-Deoxyinosine 5'-phosphate + Diphosphate (R03531, EC 3.6.1.66). Catalysed by XTP/dITP diphosphohydrolase: Ppha_2249.
- 2'-Deoxyinosine 5'-phosphate => Deoxyinosine. 2'-Deoxyinosine 5'-phosphate + H2O <=> Deoxyinosine + Orthophosphate (R12958, EC 3.1.3.5). Catalysed by 5'/3'-nucleotidase: Ppha_2386.
- Deoxyinosine <=> Hypoxanthine. Deoxyinosine + Orthophosphate <=> Hypoxanthine + 2-Deoxy-D-ribose 1-phosphate (R02748, EC 2.4.2.1). Catalysed by purine-nucleoside phosphorylase: Ppha_2072.
- IDP <=> ITP. ATP + IDP <=> ADP + ITP (R00722, EC 2.7.4.6). Catalysed by nucleoside-diphosphate kinase: Ppha_0339.
- dAMP <=> dADP. ATP + dAMP <=> ADP + dADP (R01547, EC 2.7.4.3). Catalysed by adenylate kinase: Ppha_1510.
- dAMP => Deoxyadenosine. dAMP + H2O <=> Deoxyadenosine + Orthophosphate (R02088, EC 3.1.3.5). Catalysed by 5'/3'-nucleotidase: Ppha_2386.
- Deoxyadenosine <=> Adenine. Deoxyadenosine + Orthophosphate <=> Adenine + 2-Deoxy-D-ribose 1-phosphate (R02557, EC 2.4.2.1). Catalysed by purine-nucleoside phosphorylase: Ppha_2072.

Modules complete in this genome:
- Adenine ribonucleotide biosynthesis, IMP => ADP,ATP (M00049)
- Guanine ribonucleotide biosynthesis, IMP => GDP,GTP (M00050)
- Pyrimidine ribonucleotide biosynthesis, UMP => UDP/UTP,CDP/CTP (M00052)
